One subsystem of results_no_weight_file (opencobra/cobratoolbox), a genome-scale metabolic model of Escherichia coli str. K-12 substr. MG1655: 63 reactions.
The model file names no subsystems; reactions are grouped by the subsystem or pathway that their identifiers have in BiGG, VMH, KEGG or MetaCyc, so a group may be only a fragment of its pathway.

1. Thiamin:oxygen 5-oxidoreductase
   O2 + thm <-> h2o2 + Thiamine aldehyde  (cytosol)

2. Thiamin:oxygen 5-oxidoreductase
   H2O + O2 + Thiamine aldehyde <-> h2o2 + Thiamin acetic acid  (cytosol)

3. ATP:thiamin pyrophosphotransferase
   ATP C10H12N5O13P3 + thm <-> AMP C10H12N5O7P + Thiamine diphosphate  (cytosol)

4. Thiamin diphosphate phosphohydrolase
   H2O + Thiamine diphosphate <-> Phosphate + Thiamin monophosphate  (cytosol)

5. ATP:thiamin-phosphate phosphotransferase
   ATP C10H12N5O13P3 + Thiamin monophosphate <-> ADP C10H12N5O10P2 + Thiamine diphosphate  (cytosol)

6. ATP:thiamin pyrophosphotransferase
   ATP C10H12N5O13P3 + Thiamine diphosphate <-> ADP C10H12N5O10P2 + Thiamin triphosphate  (cytosol)

7. Thiamin-triphosphate phosphohydrolase
   H2O + Thiamin triphosphate <-> Phosphate + Thiamine diphosphate  (cytosol)

8. ATP:thiamine phosphotransferase
   ATP C10H12N5O13P3 + thm <-> ADP C10H12N5O10P2 + Thiamin monophosphate  (cytosol)

9. thiamin phosphatase, extracellular
   Phosphate + thm <-> H2O + Thiamin monophosphate  (cytosol)

10. 2-Methyl-4-amino-5-hydroxymethylpyrimidine-diphosphate:4-methyl-5-
   2-Methyl-4-amino-5-hydroxymethylpyrimidine diphosphate + 4-Methyl-5-(2-phosphoethyl)-thiazole <-> Diphosphate + Thiamin monophosphate  (cytosol)

11. Thiamin hydrolase
   H2O + thm <-> H+ + 4-Amino-5-hydroxymethyl-2-methylpyrimidine + 4-Methyl-5-(2-hydroxyethyl)-thiazole  (cytosol)

12. ATP:4-amino-5-hydroxymethyl-2-methylpyrimidine 5-phosphotransferase
   ATP C10H12N5O13P3 + 4-Amino-5-hydroxymethyl-2-methylpyrimidine <-> 4-Amino-2-methyl-5-phosphomethylpyrimidine + ADP C10H12N5O10P2  (cytosol)

13. ATP:4-amino-2-methyl-5-phosphomethylpyrimidine phosphotransferase
   4-Amino-2-methyl-5-phosphomethylpyrimidine + ATP C10H12N5O13P3 <-> 2-Methyl-4-amino-5-hydroxymethylpyrimidine diphosphate + ADP C10H12N5O10P2  (cytosol)

14. rxn02485
   4-Amino-5-hydroxymethyl-2-methylpyrimidine <-> air  (cytosol)

15. Thiamin:beta 2-methyl-4-aminopyrimidine-5-methenyltransferase
   thm + Pyridine <-> 4-Methyl-5-(2-hydroxyethyl)-thiazole + Heteropyrithiamine  (cytosol)

16. ATP:4-methyl-5-(2-hydroxyethyl)-thiazole 2-phosphotransferase
   ATP C10H12N5O13P3 + 4-Methyl-5-(2-hydroxyethyl)-thiazole <-> 4-Methyl-5-(2-phosphoethyl)-thiazole + ADP C10H12N5O10P2  (cytosol)

17. 1-Deoxy-D-xylulose-5-phosphate pyruvate-lyase (carboxylating)
   pyr + Glyceraldehyde3-phosphate <-> CO2 + 1-deoxy-D-xylulose 5-phosphate  (cytosol)

18. rxn07291
   ATP C10H12N5O13P3 + C15810 <-> Diphosphate + C15813  (cytosol)

19. rxn07293
   C15813 + C15812 <-> C15814  (cytosol)

20. L-cysteine:[ThiI] sulfurtransferase
   L-Cysteine + C15811 <-> L-Alanine + C15812  (cytosol)

21. glycine oxidase
   gly <-> Dehydroglycine  (cytosol)

22. Thiamin:oxygen 5-oxidoreductase
   O2 + thm <-> h2o2 + Thiamine aldehyde  (extracellular space)

23. Thiamin:oxygen 5-oxidoreductase
   H2O + O2 + Thiamine aldehyde <-> h2o2 + Thiamin acetic acid  (extracellular space)

24. ATP:thiamin pyrophosphotransferase
   thm + ATP C10H12N5O13P3 <-> AMP C10H12N5O7P + Thiamine diphosphate  (extracellular space)

25. Thiamin diphosphate phosphohydrolase
   H2O + Thiamine diphosphate <-> Phosphate + Thiamin monophosphate  (extracellular space)

26. ATP:thiamin-phosphate phosphotransferase
   ATP C10H12N5O13P3 + Thiamin monophosphate <-> ADP C10H12N5O10P2 + Thiamine diphosphate  (extracellular space)

27. ATP:thiamin pyrophosphotransferase
   ATP C10H12N5O13P3 + Thiamine diphosphate <-> ADP C10H12N5O10P2 + Thiamin triphosphate  (extracellular space)

28. Thiamin-triphosphate phosphohydrolase
   H2O + Thiamin triphosphate <-> Phosphate + Thiamine diphosphate  (extracellular space)

29. ATP:thiamine phosphotransferase
   thm + ATP C10H12N5O13P3 <-> ADP C10H12N5O10P2 + Thiamin monophosphate  (extracellular space)

30. thiamin phosphatase, extracellular
   Phosphate + thm <-> H2O + Thiamin monophosphate  (extracellular space)

31. 2-Methyl-4-amino-5-hydroxymethylpyrimidine-diphosphate:4-methyl-5-
   2-Methyl-4-amino-5-hydroxymethylpyrimidine diphosphate + 4-Methyl-5-(2-phosphoethyl)-thiazole <-> Diphosphate + Thiamin monophosphate  (extracellular space)

32. Thiamin hydrolase
   H2O + thm <-> H+ + 4-Amino-5-hydroxymethyl-2-methylpyrimidine + 4-Methyl-5-(2-hydroxyethyl)-thiazole  (extracellular space)

33. ATP:4-amino-5-hydroxymethyl-2-methylpyrimidine 5-phosphotransferase
   ATP C10H12N5O13P3 + 4-Amino-5-hydroxymethyl-2-methylpyrimidine <-> ADP C10H12N5O10P2 + 4-Amino-2-methyl-5-phosphomethylpyrimidine  (extracellular space)

34. ATP:4-amino-2-methyl-5-phosphomethylpyrimidine phosphotransferase
   ATP C10H12N5O13P3 + 4-Amino-2-methyl-5-phosphomethylpyrimidine <-> ADP C10H12N5O10P2 + 2-Methyl-4-amino-5-hydroxymethylpyrimidine diphosphate  (extracellular space)

35. rxn02485
   4-Amino-5-hydroxymethyl-2-methylpyrimidine <-> air  (extracellular space)

36. Thiamin:beta 2-methyl-4-aminopyrimidine-5-methenyltransferase
   thm + Pyridine <-> 4-Methyl-5-(2-hydroxyethyl)-thiazole + Heteropyrithiamine  (extracellular space)

37. ATP:4-methyl-5-(2-hydroxyethyl)-thiazole 2-phosphotransferase
   ATP C10H12N5O13P3 + 4-Methyl-5-(2-hydroxyethyl)-thiazole <-> ADP C10H12N5O10P2 + 4-Methyl-5-(2-phosphoethyl)-thiazole  (extracellular space)

38. 1-Deoxy-D-xylulose-5-phosphate pyruvate-lyase (carboxylating)
   pyr + Glyceraldehyde3-phosphate <-> CO2 + 1-deoxy-D-xylulose 5-phosphate  (extracellular space)

39. rxn07291
   ATP C10H12N5O13P3 + C15810 <-> Diphosphate + C15813  (extracellular space)

40. rxn07293
   C15813 + C15812 <-> C15814  (extracellular space)

41. L-cysteine:[ThiI] sulfurtransferase
   L-Cysteine + C15811 <-> L-Alanine + C15812  (extracellular space)

42. glycine oxidase
   gly <-> Dehydroglycine  (extracellular space)

43. Thiamin:oxygen 5-oxidoreductase
   O2 + thm <-> h2o2 + Thiamine aldehyde  (periplasm)

44. Thiamin:oxygen 5-oxidoreductase
   H2O + O2 + Thiamine aldehyde <-> h2o2 + Thiamin acetic acid  (periplasm)

45. ATP:thiamin pyrophosphotransferase
   thm + ATP C10H12N5O13P3 <-> AMP C10H12N5O7P + Thiamine diphosphate  (periplasm)

46. Thiamin diphosphate phosphohydrolase
   H2O + Thiamine diphosphate <-> Phosphate + Thiamin monophosphate  (periplasm)

47. ATP:thiamin-phosphate phosphotransferase
   ATP C10H12N5O13P3 + Thiamin monophosphate <-> ADP C10H12N5O10P2 + Thiamine diphosphate  (periplasm)

48. ATP:thiamin pyrophosphotransferase
   ATP C10H12N5O13P3 + Thiamine diphosphate <-> ADP C10H12N5O10P2 + Thiamin triphosphate  (periplasm)

49. Thiamin-triphosphate phosphohydrolase
   H2O + Thiamin triphosphate <-> Phosphate + Thiamine diphosphate  (periplasm)

50. ATP:thiamine phosphotransferase
   thm + ATP C10H12N5O13P3 <-> ADP C10H12N5O10P2 + Thiamin monophosphate  (periplasm)

51. thiamin phosphatase, extracellular
   Phosphate + thm <-> H2O + Thiamin monophosphate  (periplasm)

52. 2-Methyl-4-amino-5-hydroxymethylpyrimidine-diphosphate:4-methyl-5-
   2-Methyl-4-amino-5-hydroxymethylpyrimidine diphosphate + 4-Methyl-5-(2-phosphoethyl)-thiazole <-> Diphosphate + Thiamin monophosphate  (periplasm)

53. Thiamin hydrolase
   H2O + thm <-> H+ + 4-Amino-5-hydroxymethyl-2-methylpyrimidine + 4-Methyl-5-(2-hydroxyethyl)-thiazole  (periplasm)

54. ATP:4-amino-5-hydroxymethyl-2-methylpyrimidine 5-phosphotransferase
   ATP C10H12N5O13P3 + 4-Amino-5-hydroxymethyl-2-methylpyrimidine <-> ADP C10H12N5O10P2 + 4-Amino-2-methyl-5-phosphomethylpyrimidine  (periplasm)

55. ATP:4-amino-2-methyl-5-phosphomethylpyrimidine phosphotransferase
   ATP C10H12N5O13P3 + 4-Amino-2-methyl-5-phosphomethylpyrimidine <-> ADP C10H12N5O10P2 + 2-Methyl-4-amino-5-hydroxymethylpyrimidine diphosphate  (periplasm)

56. rxn02485
   4-Amino-5-hydroxymethyl-2-methylpyrimidine <-> air  (periplasm)

57. Thiamin:beta 2-methyl-4-aminopyrimidine-5-methenyltransferase
   thm + Pyridine <-> 4-Methyl-5-(2-hydroxyethyl)-thiazole + Heteropyrithiamine  (periplasm)

58. ATP:4-methyl-5-(2-hydroxyethyl)-thiazole 2-phosphotransferase
   ATP C10H12N5O13P3 + 4-Methyl-5-(2-hydroxyethyl)-thiazole <-> ADP C10H12N5O10P2 + 4-Methyl-5-(2-phosphoethyl)-thiazole  (periplasm)

59. 1-Deoxy-D-xylulose-5-phosphate pyruvate-lyase (carboxylating)
   pyr + Glyceraldehyde3-phosphate <-> CO2 + 1-deoxy-D-xylulose 5-phosphate  (periplasm)

60. rxn07291
   ATP C10H12N5O13P3 + C15810 <-> Diphosphate + C15813  (periplasm)

61. rxn07293
   C15813 + C15812 <-> C15814  (periplasm)

62. L-cysteine:[ThiI] sulfurtransferase
   L-Cysteine + C15811 <-> L-Alanine + C15812  (periplasm)

63. glycine oxidase
   gly <-> Dehydroglycine  (periplasm)

Subsystem: Thiamine metabolism